Pathway: Methane metabolism - Synechococcus sp. WH 7803
KEGG pathway syx00680
Organism: Synechococcus sp. WH 7803 (Prokaryotes > Bacteria > Cyanobacteriota > Synechococcus)
The steps and any description are KEGG's general ones. This genome's genes are matched to them by orthology.
Class: Metabolism > Energy metabolism

Methane is metabolized principally by methanotrophs and methanogens in the global carbon cycle. Methanotrophs consume methane as the only source of carbon, while methanogens produce methane as a metabolic byproduct. Methylotrophs, which are microorganisms that can obtain energy for growth by oxidizing one-carbon compounds, such as methanol and methane, are situated between methanotrophs and methanogens. Methanogens can obtain energy for growth by converting a limited number of substrates to methane under anaerobic conditions. Three types of methanogenic pathways are known: CO2 to methane, methanol to methane, and acetate to methane. Methanogens use 2-mercaptoethanesulfonate (CoM; coenzyme M) as the terminal methyl carrier in methanogenesis and have four enzymes for CoM biosynthesis. Coenzyme B-Coenzyme M heterodisulfide reductase (Hdr), requiring for the final reaction steps of methanogenic pathway, is divided into two types: cytoplasmic HdrABC in most methanogens and membrane-bound HdrED in Methanosarcina species. In methanotrophs and methyltrophs methane is oxidized to form formaldehyde, which is at the diverging point for further oxidation to CO2 for energy source and assimilation for biosynthesis. There are three pathways that convert formaldehyde to C2 or C3 compounds: serine pathway, ribulose monophosphate pathway, and xylulose monophosphate pathway. The first two pathways are found in prokaryotes and the third is found in yeast. As a special case of methylotrophs, various amines can be used as carbon sources in trimethylamine metabolism.

Reactions
* Glycine => L-Serine. 5,10-Methylenetetrahydrofolate + Glycine + H2O <=> Tetrahydrofolate + L-Serine (R00945, EC 2.1.2.1). Catalysed by glycine hydroxymethyltransferase: glyA (SynWH7803_0303).
* L-Serine => Hydroxypyruvate. L-Serine + Glyoxylate <=> Hydroxypyruvate + Glycine (R00588, EC 2.6.1.45). Catalysed by alanine-glyoxylate transaminase / serine-glyoxylate transaminase / serine-pyruvate transaminase: spt (SynWH7803_1345).
* 2-Phospho-D-glycerate <=> Phosphoenolpyruvate. 2-Phospho-D-glycerate <=> Phosphoenolpyruvate + H2O (R00658, EC 4.2.1.11). Catalysed by enolase 1/2/3: eno (SynWH7803_2379).
* Phosphoenolpyruvate => Oxaloacetate. Orthophosphate + Oxaloacetate <=> H2O + Phosphoenolpyruvate + CO2 (R00345, EC 4.1.1.31). Catalysed by phosphoenolpyruvate carboxylase: ppc (SynWH7803_0454).
* Acetate <=> Acetyl phosphate. ATP + Acetate <=> ADP + Acetyl phosphate (R00315, EC 2.7.2.1). Catalysed by acetate kinase: ackA (SynWH7803_0207).
* Acetate <=> Acetyl-CoA. ATP + Acetate + CoA <=> AMP + Diphosphate + Acetyl-CoA (R00235, EC 6.2.1.1). Catalysed by acetyl-CoA synthetase: acsA (SynWH7803_1040).
* (2R)-O-Phospho-3-sulfolactate => (2R)-3-Sulfolactate. (2R)-O-Phospho-3-sulfolactate + H2O <=> (2R)-3-Sulfolactate + Orthophosphate (R05789, EC 3.1.3.71). Catalysed by 2-phosphosulfolactate phosphatase: comB (SynWH7803_1034).
* Glycerone phosphate <=> D-Fructose 1,6-bisphosphate. D-Fructose 1,6-bisphosphate <=> Glycerone phosphate + D-Glyceraldehyde 3-phosphate (R01068, EC 4.1.2.13). Catalysed by fructose-bisphosphate aldolase, class II: cbbA (SynWH7803_1145); fructose-bisphosphate aldolase, class I: fbaB (SynWH7803_2152).
* D-Fructose 1,6-bisphosphate => D-Fructose 6-phosphate. D-Fructose 1,6-bisphosphate + H2O <=> D-Fructose 6-phosphate + Orthophosphate (R00762, EC 3.1.3.11). Catalysed by fructose-1,6-bisphosphatase II / sedoheptulose-1,7-bisphosphatase: glpX (SynWH7803_1300).
* 3-Phospho-D-glycerate => 3-Phosphonooxypyruvate. 3-Phospho-D-glycerate + NAD+ <=> 3-Phosphonooxypyruvate + NADH + H+ (R01513, EC 1.1.1.95). Catalysed by D-3-phosphoglycerate dehydrogenase / 2-oxoglutarate reductase: serA (SynWH7803_1981).
* L-Serine => 5,10-Methylenetetrahydromethanopterin. L-Serine + 5,6,7,8-Tetrahydromethanopterin <=> 5,10-Methylenetetrahydromethanopterin + Glycine + H2O (R09099, EC 2.1.2.1). Catalysed by glycine hydroxymethyltransferase: glyA.
* 2-Phospho-D-glycerate <=> 3-Phospho-D-glycerate (R01518, EC 5.4.2.12). Catalysed by 2,3-bisphosphoglycerate-independent phosphoglycerate mutase: gpmI (SynWH7803_1995).
* S-(Hydroxymethyl)glutathione => S-Formylglutathione. S-(Hydroxymethyl)glutathione + NAD+ <=> S-Formylglutathione + NADH + H+ (R06983, EC 1.1.1.284). Catalysed by S-(hydroxymethyl)glutathione dehydrogenase / alcohol dehydrogenase: adhC (SynWH7803_0877).
* S-Formylglutathione => Formate. S-Formylglutathione + H2O <=> Formate + Glutathione (R00527, EC 3.1.2.12). Catalysed by S-formylglutathione hydrolase: SynWH7803_0876.
